One subsystem of bin_24_unicycler (gzampieri/coco_paper), a genome-scale metabolic model of an organism or community that the file does not name: 14 reactions and 9 genes.
The model file names no subsystems; reactions are grouped by the subsystem or pathway that their identifiers have in BiGG, VMH, KEGG or MetaCyc, so a group may be only a fragment of its pathway.

reaction | equation | compartment | EC | gene rule | PMID
Murein D,D-endopeptidase (murein4px4px4p) (periplasm) | H2O + Three disacharide linked murein units (tetrapeptide crosslinked tetrapeptide (A2pm->D-ala) & tetrapeptide corsslinked tetrapeptide (A2pm->D-ala)) (middle of chain) => Three disacharide linked murein units (tetrapeptide crosslinked tetrapeptide (A2pm->D-ala), one uncrosslinked tetrapaptide) (middle of chain) | periplasm | - | - | -
Murein lytic transglycosylase (murein4px4p4p) (periplasm) | Three disacharide linked murein units (tetrapeptide crosslinked tetrapeptide (A2pm->D-ala), one uncrosslinked tetrapaptide) (middle of chain) => N-Acetyl-D-glucosamine(anhydrous)N-Acetylmuramyl-tetrapeptide + Two disacharide linked murein units, tetrapeptide corsslinked tetrapeptide (A2pm->D-ala) (middle of chain) | periplasm | - | bin_24_unicycler__11_25 | -
N-Acetyl-D-glucosamine(anhydrous)N-Acetylmuramyl-tetrapeptide amidase (periplasm) | N-Acetyl-D-glucosamine(anhydrous)N-Acetylmuramyl-tetrapeptide + H2O => L-alanine-D-glutamate-meso-2,6-diaminoheptanedioate-D-alanine + N-Acetyl-D-glucosamine(anhydrous)N-Acetylmuramic acid | periplasm | - | bin_24_unicycler__3_21 or bin_24_unicycler__3_230 or bin_24_unicycler__3_57 | -
Tetrapeptide (LalaDgluMdapDala) transport via ABC system (periplasm) | ATP [cytosol] + H2O [cytosol] + L-alanine-D-glutamate-meso-2,6-diaminoheptanedioate-D-alanine [periplasm] => L-alanine-D-glutamate-meso-2,6-diaminoheptanedioate-D-alanine [cytosol] + ADP [cytosol] + H+ [cytosol] + Phosphate [cytosol] | several | - | bin_24_unicycler__1_300 and bin_24_unicycler__4_12 | -
Tetrapeptide L,D-carboxypeptidase | L-alanine-D-glutamate-meso-2,6-diaminoheptanedioate-D-alanine + H2O => L-alanine-D-glutamate-meso-2,6-diaminoheptanedioate + D-Alanine | cytosol | - | - | -
UDP-N-acetylmuramate:L-alanyl-gamma-D-glutamyl-meso-diaminopimelate ligase | L-alanine-D-glutamate-meso-2,6-diaminoheptanedioate + ATP + UDP-N-acetylmuramate => ADP + H+ + Phosphate + UDP-N-acetylmuramoyl-L-alanyl-D-gamma-glutamyl-meso-2,6-diaminopimelate | cytosol | - | - | -
Murein D,D-endopeptidase (murein4px4p) (periplasm) | H2O + Two disacharide linked murein units, tetrapeptide corsslinked tetrapeptide (A2pm->D-ala) (middle of chain) => Two linked disacharide tetrapeptide murein units (uncrosslinked, middle of chain) | periplasm | - | - | -
Murein lytic transglycosylase (murein4p4p) (periplasm) | Two linked disacharide tetrapeptide murein units (uncrosslinked, middle of chain) => 2 N-Acetyl-D-glucosamine(anhydrous)N-Acetylmuramyl-tetrapeptide | periplasm | - | bin_24_unicycler__11_25 | -
Murein L,D-endopeptidase (murein3px3p) (periplasm) | H2O + Two disacharide linked murein units, tripeptide crosslinked tripeptide (A2pm->A2pm) (middle of chain) => Two linked disacharide tripeptide murein units (uncrosslinked, middle of chain) | periplasm | - | bin_24_unicycler__1_138 or bin_24_unicycler__27_2 or bin_24_unicycler__2_314 | -
Murein lytic transglycosylase (murein3p3p) (periplasm) | Two linked disacharide tripeptide murein units (uncrosslinked, middle of chain) => 2 N-Acetyl-D-glucosamine(anhydrous)N-Acetylmuramyl-tripeptide | periplasm | - | bin_24_unicycler__11_25 | -
N-Acetyl-D-glucosamine(anhydrous)N-Acetylmuramyl-tripeptide amidase (periplasm) | N-Acetyl-D-glucosamine(anhydrous)N-Acetylmuramyl-tripeptide + H2O => L-alanine-D-glutamate-meso-2,6-diaminoheptanedioate + N-Acetyl-D-glucosamine(anhydrous)N-Acetylmuramic acid | periplasm | - | bin_24_unicycler__3_21 or bin_24_unicycler__3_230 or bin_24_unicycler__3_57 | -
Tripeptide (LalaDgluMdap) transport via ABC system (periplasm) | ATP [cytosol] + H2O [cytosol] + L-alanine-D-glutamate-meso-2,6-diaminoheptanedioate [periplasm] => L-alanine-D-glutamate-meso-2,6-diaminoheptanedioate [cytosol] + ADP [cytosol] + H+ [cytosol] + Phosphate [cytosol] | several | - | bin_24_unicycler__1_300 and bin_24_unicycler__4_12 | -
Murein L,D-endopeptidase (murein5px3p) (periplasm) | H2O + Two disacharide linked murein units, pentapeptide corsslinked tripeptide (A2pm->A2pm) (middle of chain) => Two linked disacharide pentapeptide and tripeptide murein units (uncrosslinked, middle of chain) | periplasm | - | bin_24_unicycler__1_138 or bin_24_unicycler__27_2 or bin_24_unicycler__2_314 | -
Murein lytic transglycosylase (murein4p3p) (periplasm) | Two linked disacharide tetrapeptide and tripeptide murein units (uncrosslinked, middle of chain) => N-Acetyl-D-glucosamine(anhydrous)N-Acetylmuramyl-tripeptide + N-Acetyl-D-glucosamine(anhydrous)N-Acetylmuramyl-tetrapeptide | periplasm | - | bin_24_unicycler__11_25 | -

Subsystem: Murein Recycling